One subsystem of . (ModelSEED/MicrobiomeNotebooks), a genome-scale metabolic model of Acidaminococcus intestini: 3 reactions and 7 genes.
The model file names no subsystems; reactions are grouped by the subsystem or pathway that their identifiers have in BiGG, VMH, KEGG or MetaCyc, so a group may be only a fragment of its pathway.

1. (5-L-Glutamyl)-L-amino-acid 5-glutamyltransferase (cyclizing), EC 2.3.2.4
   gamma-Glutamylcysteine → L-Cysteine + 5-Oxoproline  (cytosol)
   Genes: FCJLID_08640

2. L-cysteinylglycine dipeptidase, EC 3.4.11.1, 3.4.11.2, 3.4.11.23
   H2O + Cys-Gly ⇌ Glycine + L-Cysteine  (cytosol)
   Genes: FCJLID_05595 or FCJLID_03565 or FCJLID_02940 or FCJLID_02965

3. glutathione gamma-glutamylaminopeptidase, EC 2.3.2.2, 3.4.19.13
   H2O + GSH ⇌ L-Glutamate + Cys-Gly  (cytosol)
   Genes: FCJLID_00640 or FCJLID_04665

Genes: FCJLID_08640, FCJLID_05595, FCJLID_03565, FCJLID_02940, FCJLID_02965, FCJLID_00640, FCJLID_04665

Subsystem: Glutathione metabolism